Nucleotide metabolism - Cyanobacterium stanieri
KEGG pathway csn01232
Organism: Cyanobacterium stanieri (Prokaryotes > Bacteria > Cyanobacteriota > Cyanobacterium)
Derived from the reference map by orthology, which does not show that the pathway is active here.
Class: Pathway map

[Deoxyribonucleotide biosynthesis, ADP/GDP/CDP/UDP => dATP/dGTP/dCTP/dUTP (module M00053, complete in this genome)]
1) ADP => dADP. dADP + Thioredoxin disulfide + H2O <=> Thioredoxin + ADP (R02017, EC 1.17.4.1). Catalysed by ribonucleoside-diphosphate reductase alpha chain: Cyast_1525; ribonucleoside-diphosphate reductase beta chain: Cyast_1874.
2) dADP <=> dATP. ATP + dADP <=> ADP + dATP (R01137, EC 2.7.4.6). Catalysed by nucleoside-diphosphate kinase: Cyast_0530.
3) New starting compound: GDP => dGDP. dGDP + Thioredoxin disulfide + H2O <=> GDP + Thioredoxin (R02019, EC 1.17.4.1). Catalysed by ribonucleoside-diphosphate reductase alpha chain: Cyast_1525; ribonucleoside-diphosphate reductase beta chain: Cyast_1874.
4) dGDP <=> dGTP. ATP + dGDP <=> ADP + dGTP (R01857, EC 2.7.4.6). Catalysed by nucleoside-diphosphate kinase: Cyast_0530.
5) New starting compound: CDP => dCDP. dCDP + Thioredoxin disulfide + H2O <=> Thioredoxin + CDP (R02024, EC 1.17.4.1). Catalysed by ribonucleoside-diphosphate reductase alpha chain: Cyast_1525; ribonucleoside-diphosphate reductase beta chain: Cyast_1874.
6) dCDP <=> dCTP. ATP + dCDP <=> ADP + dCTP (R02326, EC 2.7.4.6). Catalysed by nucleoside-diphosphate kinase: Cyast_0530.
7) New starting compound: UDP <=> dUDP. dUDP + Thioredoxin disulfide + H2O <=> Thioredoxin + UDP (R02018, EC 1.17.4.1). Catalysed by ribonucleoside-diphosphate reductase alpha chain: Cyast_1525; ribonucleoside-diphosphate reductase beta chain: Cyast_1874.
8) dUDP <=> dUTP. ATP + dUDP <=> ADP + dUTP (R02331, EC 2.7.4.6). Catalysed by nucleoside-diphosphate kinase: Cyast_0530.

[Guanine ribonucleotide biosynthesis, IMP => GDP,GTP (module M00050, complete in this genome)]
1) IMP => Xanthosine 5'-phosphate. IMP + NAD+ + H2O <=> Xanthosine 5'-phosphate + NADH + H+ (R01130, EC 1.1.1.205). Catalysed by IMP dehydrogenase: Cyast_2147.
2) Xanthosine 5'-phosphate => GMP. ATP + Xanthosine 5'-phosphate + Ammonia <=> AMP + Diphosphate + GMP (R01230, EC 6.3.5.2). Catalysed by GMP synthase (glutamine-hydrolysing): Cyast_0578. Alternatively: ATP + Xanthosine 5'-phosphate + L-Glutamine + H2O <=> AMP + Diphosphate + GMP + L-Glutamate (R01231, EC 6.3.5.2). Catalysed by GMP synthase (glutamine-hydrolysing): Cyast_0578.
3) GMP <=> GDP. ATP + GMP <=> ADP + GDP (R00332, EC 2.7.4.8). Catalysed by guanylate kinase: Cyast_0962.
4) GDP <=> GTP. ATP + GDP <=> ADP + GTP (R00330, EC 2.7.4.6). Catalysed by nucleoside-diphosphate kinase: Cyast_0530.

[Pyrimidine ribonucleotide biosynthesis, UMP => UDP/UTP,CDP/CTP (module M00052, complete in this genome)]
1) UMP <=> UDP. ATP + UMP <=> ADP + UDP (R00158, EC 2.7.4.22). Catalysed by uridylate kinase: Cyast_1501.
2) UDP <=> UTP. ATP + UDP <=> ADP + UTP (R00156, EC 2.7.4.6). Catalysed by nucleoside-diphosphate kinase: Cyast_0530.
3) UTP => CTP. ATP + UTP + Ammonia <=> ADP + Orthophosphate + CTP (R00571, EC 6.3.4.2). Catalysed by CTP synthase: Cyast_2220. Alternatively: ATP + UTP + L-Glutamine + H2O <=> ADP + Orthophosphate + CTP + L-Glutamate (R00573, EC 6.3.4.2). Catalysed by CTP synthase: Cyast_2220.
4) CTP <=> CDP. ATP + CDP <=> ADP + CTP (R00570, EC 2.7.4.6). Catalysed by nucleoside-diphosphate kinase: Cyast_0530.

[Adenine ribonucleotide biosynthesis, IMP => ADP,ATP (module M00049, complete in this genome)]
1) IMP => N6-(1,2-Dicarboxyethyl)-AMP. GTP + IMP + L-Aspartate <=> GDP + Orthophosphate + N6-(1,2-Dicarboxyethyl)-AMP (R01135, EC 6.3.4.4). Catalysed by adenylosuccinate synthase: Cyast_0473.
2) N6-(1,2-Dicarboxyethyl)-AMP => AMP. N6-(1,2-Dicarboxyethyl)-AMP <=> Fumarate + AMP (R01083, EC 4.3.2.2). Catalysed by adenylosuccinate lyase: Cyast_1112.
3) AMP <=> ADP. ATP + AMP <=> 2 ADP (R00127, EC 2.7.4.3). Catalysed by adenylate kinase: Cyast_2178.
4) ADP <=> ATP. ATP + NDP <=> ADP + Nucleoside triphosphate (R00331, EC 2.7.4.6). Catalysed by nucleoside-diphosphate kinase: Cyast_0530.

[Pyrimidine deoxyribonucleotide biosynthesis, UDP => dTTP (module M00938, partly present)]
1) UDP <=> dUDP. Reaction R02018 (Cyast_1525, Cyast_1874), as in step 7 of module M00053.
2) dUDP <=> dUTP. Reaction R02331 (Cyast_0530), as in step 8 of module M00053.
3) dUTP => dUMP. Reaction R02100. No gene is listed for this step.
4) dUMP => dTMP. 5,10-Methylenetetrahydrofolate + dUMP + NADPH + H+ <=> Tetrahydrofolate + dTMP + NADP+ (R06613, EC 2.1.1.148). Catalysed by thymidylate synthase (FAD): Cyast_0688.
5) dTMP => dTDP. ATP + dTMP <=> ADP + dTDP (R02094, EC 2.7.4.9). Catalysed by dTMP kinase: Cyast_2539.
6) dTDP <=> dTTP. ATP + dTDP <=> ADP + dTTP (R02093, EC 2.7.4.6). Catalysed by nucleoside-diphosphate kinase: Cyast_0530.

[Adenine ribonucleotide degradation, AMP => Urate (module M00958, partly present)]
1) AMP => IMP. Reaction R00181. No gene is listed for this step.
2) IMP => Inosine. IMP + H2O <=> Inosine + Orthophosphate (R01126, EC 3.1.3.5). Catalysed by 5'/3'-nucleotidase: Cyast_0616, Cyast_2756.
3) From the substrate of step 1: AMP => Adenosine. AMP + H2O <=> Adenosine + Orthophosphate (R00183, EC 3.1.3.5). Catalysed by 5'/3'-nucleotidase: Cyast_0616, Cyast_2756.
4) Adenosine => Inosine. Adenosine + H2O <=> Inosine + Ammonia (R01560, EC 3.5.4.4). Catalysed by adenosine deaminase: Cyast_0484; purine-nucleoside/S-methyl-5'-thioadenosine phosphorylase / adenosine deaminase: Cyast_2260.
5) Inosine <=> Hypoxanthine. Inosine + Orthophosphate <=> Hypoxanthine + alpha-D-Ribose 1-phosphate (R01863, EC 2.4.2.1). Catalysed by purine-nucleoside/S-methyl-5'-thioadenosine phosphorylase / adenosine deaminase: Cyast_2260.
6) Hypoxanthine => Xanthine. Reaction R01768 or R01769. No gene is listed for this step.
7) Xanthine => Urate. Reaction R02103 or R02107. No gene is listed for this step.

[Guanine ribonucleotide degradation, GMP => Urate (module M00959, partly present)]
1) GMP => Guanosine. GMP + H2O <=> Guanosine + Orthophosphate (R01227, EC 3.1.3.5). Catalysed by 5'/3'-nucleotidase: Cyast_0616, Cyast_2756.
2) Guanosine <=> Guanine. Guanosine + Orthophosphate <=> Guanine + alpha-D-Ribose 1-phosphate (R02147, EC 2.4.2.1). Catalysed by purine-nucleoside/S-methyl-5'-thioadenosine phosphorylase / adenosine deaminase: Cyast_2260.
3) Guanine => Xanthine. Reaction R01676. No gene is listed for this step.
4) Xanthine => Urate. Reaction R02103 or R02107. No gene is listed for this step.

[Further reactions]
Adenine <=> AMP. AMP + Diphosphate <=> Adenine + 5-Phospho-alpha-D-ribose 1-diphosphate (R00190, EC 2.4.2.7). Catalysed by adenine phosphoribosyltransferase: Cyast_0843.
dGMP => Deoxyguanosine. dGMP + H2O <=> Deoxyguanosine + Orthophosphate (R01968, EC 3.1.3.5). Catalysed by 5'/3'-nucleotidase: Cyast_0616, Cyast_2756.
dGMP <=> dGDP. ATP + dGMP <=> ADP + dGDP (R02090, EC 2.7.4.8). Catalysed by guanylate kinase: Cyast_0962.
Cytosine => Uracil. Cytosine + H2O <=> Uracil + Ammonia (R00974, EC 3.5.4.1). Catalysed by cytosine/creatinine deaminase: Cyast_1492.
Uracil => UMP. UMP + Diphosphate <=> Uracil + 5-Phospho-alpha-D-ribose 1-diphosphate (R00966, EC 2.4.2.9). Catalysed by uracil phosphoribosyltransferase: Cyast_0160; pyrimidine operon attenuation protein / uracil phosphoribosyltransferase: Cyast_0744.
UMP => Uridine. UMP + H2O <=> Uridine + Orthophosphate (R00963, EC 3.1.3.5). Catalysed by 5'/3'-nucleotidase: Cyast_0616, Cyast_2756.
CMP => Cytidine. CMP + H2O <=> Cytidine + Orthophosphate (R00511, EC 3.1.3.5). Catalysed by 5'/3'-nucleotidase: Cyast_0616, Cyast_2756.
CMP <=> CDP. ATP + CMP <=> ADP + CDP (R00512, EC 2.7.4.25). Catalysed by pantoate ligase / CMP/dCMP kinase: Cyast_1414.
dCMP => dUMP. dCMP + H2O <=> dUMP + Ammonia (R01663, EC 3.5.4.12). Catalysed by dCMP deaminase: Cyast_0396.
dUMP => dUDP. ATP + dUMP <=> ADP + dUDP (R02098, EC 2.7.4.9). Catalysed by dTMP kinase: Cyast_2539.
dUMP => Deoxyuridine. dUMP + H2O <=> Deoxyuridine + Orthophosphate (R02102, EC 3.1.3.5). Catalysed by 5'/3'-nucleotidase: Cyast_0616, Cyast_2756.
dCMP => Deoxycytidine. dCMP + H2O <=> Deoxycytidine + Orthophosphate (R01664, EC 3.1.3.5). Catalysed by 5'/3'-nucleotidase: Cyast_0616, Cyast_2756.
dCMP <=> dCDP. ATP + dCMP <=> ADP + dCDP (R01665, EC 2.7.4.25). Catalysed by pantoate ligase / CMP/dCMP kinase: Cyast_1414.
dTMP => Thymidine. dTMP + H2O <=> Thymidine + Orthophosphate (R01569, EC 3.1.3.5). Catalysed by 5'/3'-nucleotidase: Cyast_0616, Cyast_2756.
dTTP => dTMP. dTTP + H2O <=> dTMP + Diphosphate (R11323, EC 3.6.1.-). Catalysed by nucleoside triphosphate pyrophosphatase: Cyast_0179.
Adenosine <=> Adenine. Adenosine + Orthophosphate <=> Adenine + alpha-D-Ribose 1-phosphate (R01561, EC 2.4.2.1). Catalysed by purine-nucleoside/S-methyl-5'-thioadenosine phosphorylase / adenosine deaminase: Cyast_2260.
Xanthosine 5'-phosphate => Xanthosine. Xanthosine 5'-phosphate + H2O <=> Xanthosine + Orthophosphate (R02719, EC 3.1.3.5). Catalysed by 5'/3'-nucleotidase: Cyast_0616, Cyast_2756.
UTP => UMP. UTP + H2O <=> UMP + Diphosphate (R00662, EC 3.6.1.-). Catalysed by nucleoside triphosphate pyrophosphatase: Cyast_0179.
CTP => CMP. CTP + H2O <=> CMP + Diphosphate (R00515, EC 3.6.1.-). Catalysed by nucleoside triphosphate pyrophosphatase: Cyast_0179.
XTP => Xanthosine 5'-phosphate. XTP + H2O <=> Xanthosine 5'-phosphate + Diphosphate (R02720, EC 3.6.1.66). Catalysed by XTP/dITP diphosphohydrolase: Cyast_2379.
dIDP <=> dITP. ATP + dIDP <=> ADP + dITP (R03530, EC 2.7.4.6). Catalysed by nucleoside-diphosphate kinase: Cyast_0530.
dITP => 2'-Deoxyinosine 5'-phosphate. dITP + H2O <=> 2'-Deoxyinosine 5'-phosphate + Diphosphate (R03531, EC 3.6.1.66). Catalysed by XTP/dITP diphosphohydrolase: Cyast_2379.
2'-Deoxyinosine 5'-phosphate => Deoxyinosine. 2'-Deoxyinosine 5'-phosphate + H2O <=> Deoxyinosine + Orthophosphate (R12958, EC 3.1.3.5). Catalysed by 5'/3'-nucleotidase: Cyast_0616, Cyast_2756.
IDP <=> ITP. ATP + IDP <=> ADP + ITP (R00722, EC 2.7.4.6). Catalysed by nucleoside-diphosphate kinase: Cyast_0530.
dAMP <=> dADP. ATP + dAMP <=> ADP + dADP (R01547, EC 2.7.4.3). Catalysed by adenylate kinase: Cyast_2178.
dAMP => Deoxyadenosine. dAMP + H2O <=> Deoxyadenosine + Orthophosphate (R02088, EC 3.1.3.5). Catalysed by 5'/3'-nucleotidase: Cyast_0616, Cyast_2756.
Deoxyadenosine => Deoxyinosine. Deoxyadenosine + H2O <=> Deoxyinosine + Ammonia (R02556, EC 3.5.4.4). Catalysed by adenosine deaminase: Cyast_0484.

[Modules complete in this genome]
Adenine ribonucleotide biosynthesis, IMP => ADP,ATP (M00049)
Guanine ribonucleotide biosynthesis, IMP => GDP,GTP (M00050)
Pyrimidine ribonucleotide biosynthesis, UMP => UDP/UTP,CDP/CTP (M00052)
Deoxyribonucleotide biosynthesis, ADP/GDP/CDP/UDP => dATP/dGTP/dCTP/dUTP (M00053)
